Cell Wall/Membrane/Envelope Metabolism in an organism or community that the file does not name
Subsystem of SRR9222180.asm1 (Gibbons-Lab/2021_microbiome_course_data), a genome-scale metabolic model of an organism or community that the file does not name. It holds 4 reactions and 4 genes.
The model file names no subsystems; reactions are grouped by the subsystem or pathway that their identifiers have in BiGG, VMH, KEGG or MetaCyc, so a group may be only a fragment of its pathway.

- H2O + 1D-myo-Inositol 1-phosphate -> Myo-Inositol + Phosphate in the cytosol. Myo-inositol 1-phosphatase, encoded by k141_384_7.
- N-Acetyl-D-glucosamine 1-phosphate + UTP + H+ -> Diphosphate + UDP-N-acetyl-D-glucosamine in the cytosol. UDP-N-acetylglucosamine diphosphorylase, encoded by k141_293_47.
- Phosphoenolpyruvate + UDP-N-acetyl-D-glucosamine -> Phosphate + UDP-N-acetyl-3-O-(1-carboxyvinyl)-D-glucosamine in the cytosol. UDP-N-acetylglucosamine 1-carboxyvinyltransferase, encoded by k141_403_41.
- Undecaprenyl-diphospho-N-acetylmuramoyl-L-alanyl-gamma-D-glutamyl-L-lysyl-D-alanyl-D-alanine + UDP-N-acetyl-D-glucosamine <-> Undecaprenyl-diphospho-N-acetylmuramoyl-(N-acetylglucosamine)-L-alanyl-gamma-D-glutamyl-L-lysyl-D-alanyl-D-alanine + UDP + H+ in the cytosol. UDP-N-acetylglucosamine-N-acetylmuramyl-(pentapeptide)pyrophosphoryl-undecaprenol N-acetylglucosamine transferase, encoded by k141_523_28.